ccme_p (ZOROLOLO/Chroococcidiopsis_GEM): 4,5-dichlorocatechol degradation
Organism: an organism or community that the file does not name
13 reactions and 4 genes.

1. 4-Carboxymethylenebut-2-en-4-olide lactonohydrolase, EC 3.1.1.45
   H2O + 4-Carboxymethylenebut-2-en-4-olide => H+ + Maleylacetate  (cytosol)
   Genes: NZ_CP083761_1_1116

2. 3-oxoadipate:NAD+ oxidoreductase, EC 1.3.1.32
   H+ + NADH + Maleylacetate => NAD + 3-Oxoadipate  (cytosol)
   Genes: NZ_CP083761_1_3811 or NZ_CP083761_1_3982 or NZ_CP083761_1_847

3. 3-oxoadipate:NADP+ oxidoreductase, EC 1.3.1.32
   H+ + NADPH + Maleylacetate => NADP + 3-Oxoadipate  (cytosol)
   Genes: NZ_CP083761_1_3811 or NZ_CP083761_1_3982 or NZ_CP083761_1_847

4. 5-fluoromuconolactone lactonohydrolase, EC 3.1.1.45
   H2O + 5-Fluoromuconolactone <=> 2 H+ + Maleylacetate + F-  (cytosol)
   Genes: NZ_CP083761_1_1116

5. 4-fluoromuconolactone lactonohydrolase, EC 3.1.1.45
   H2O + 4-Fluoromuconolactone <=> 2 H+ + Maleylacetate + F-  (cytosol)
   Genes: NZ_CP083761_1_1116

6. Protoanemonin lactonohydrolase, EC 3.1.1.45
   H2O + Protoanemonin => H+ + cis-Acetylacrylate  (cytosol)
   Genes: NZ_CP083761_1_1116

7. rxn03801, EC 3.1.1.45
   H2O + cis-2-Chlorodienelactone => H+ + 2-Chloromaleylacetate  (cytosol)
   Genes: NZ_CP083761_1_1116

8. 4-carboxymethylenebut-2-en-4-olide lactonohydrolase, EC 3.1.1.45
   H2O + 2,5-Dichloro-carboxymethylenebut-2-en-4-olide => H+ + 2,5-Dichloro-4-oxohex-2-enedioate  (cytosol)
   Genes: NZ_CP083761_1_1116

9. 4-carboxymethylenebut-2-en-4-olide lactonohydrolase, EC 3.1.1.45
   H2O + trans-4-Carboxymethylenebut-2-en-4-olide => H+ + Maleylacetate  (cytosol)
   Genes: NZ_CP083761_1_1116

10. 2,3,5-trichlorodienelactone lactonohydrolase, EC 3.1.1.45
   H2O + 2,3,5-Trichlorodienelactone => H+ + 2,3,5-Trichloromaleylacetate  (cytosol)
   Genes: NZ_CP083761_1_1116

11. dienelactone hydrolase, EC 3.1.1.45
   H2O + 3-Chloro-2-methyldienelactone => H+ + 3-Chloro-2-methylmaleylacetate  (cytosol)
   Genes: NZ_CP083761_1_1116

12. dienelactone hydrolase, EC 3.1.1.45
   H2O + 2-Chloro-5-methyl-cis-dienelactone => H+ + 2-Chloro-5-methylmaleylacetate  (cytosol)
   Genes: NZ_CP083761_1_1116

13. maleylacetate reductase, EC 1.3.1.32
   H+ + NADH + 5-Methylmaleylacetate => NAD + 2-Methyl-3-oxoadipate  (cytosol)
   Genes: NZ_CP083761_1_3811 or NZ_CP083761_1_3982 or NZ_CP083761_1_847

Genes: NZ_CP083761_1_3811, NZ_CP083761_1_3982, NZ_CP083761_1_847, NZ_CP083761_1_1116